Veillonella_7 (cgj-tang/MAMBO_MCMC_run): Reactions with no subsystem (part 2 of 2)
Organism: an organism or community that the file does not name
272 reactions and 172 genes.

- H+ + Malonyl-acyl-carrierprotein- + 10-methyl-dodecanoyl-ACP → CO2 + ACP + 12-methyl-3-oxo-tetra-decanoyl-ACP in the cytosol_0. 10-methyl-dodecanoyl-ACP:malonyl-[acyl-carrier-protein] C-acyltransferase (decarboxylating) (EC 2.3.1.0), encoded by (kb|g.2971.peg.1191) and (kb|g.2971.peg.1016).
- NADPH + H+ + 12-methyl-3-oxo-tetra-decanoyl-ACP ⇌ NADP + 12-methyl-3-hydroxy-tetra-decanoyl-ACP in the cytosol_0. 12-methyl-3-oxo-tetra-decanoyl-ACP:NADP+ oxidoreductase (EC 1.1.1.0), encoded by kb|g.2971.peg.1699.
- 12-methyl-3-hydroxy-tetra-decanoyl-ACP ⇌ H2O + 12-methyl-trans-tetra-dec-2-enoyl-ACP in the cytosol_0. 12-methyl-3-hydroxy-tetra-decanoyl-ACP hydro-lyase (EC 4.2.1.0), encoded by kb|g.2971.peg.796.
- NADH + H+ + 12-methyl-trans-tetra-dec-2-enoyl-ACP → NAD + 12-methyl-tetra-decanoyl-ACP in the cytosol_0. 12-methyl-trans-tetra-dec-2-enoyl-ACP:NAD+ oxidoreductase (A-specific) (EC 1.3.1.0), encoded by unknown gene.
- H+ + Malonyl-acyl-carrierprotein- + 12-methyl-tetra-decanoyl-ACP → CO2 + ACP + 14-methyl-3-oxo-hexa-decanoyl-ACP in the cytosol_0. 12-methyl-tetra-decanoyl-ACP:malonyl-[acyl-carrier-protein] C-acyltransferase (decarboxylating) (EC 2.3.1.0), encoded by (kb|g.2971.peg.1191) and (kb|g.2971.peg.1016).
- NADPH + H+ + 14-methyl-3-oxo-hexa-decanoyl-ACP ⇌ NADP + 14-methyl-3-hydroxy-hexa-decanoyl-ACP in the cytosol_0. 14-methyl-3-oxo-hexa-decanoyl-ACP:NADP+ oxidoreductase (EC 1.1.1.0), encoded by kb|g.2971.peg.1699.
- 14-methyl-3-hydroxy-hexa-decanoyl-ACP ⇌ H2O + 14-methyl-trans-hexa-dec-2-enoyl-ACP in the cytosol_0. 14-methyl-3-hydroxy-hexa-decanoyl-ACP hydro-lyase (EC 4.2.1.0), encoded by kb|g.2971.peg.796.
- NADH + H+ + 14-methyl-trans-hexa-dec-2-enoyl-ACP → NAD + 14-methyl-hexa-decanoyl-ACP in the cytosol_0. 14-methyl-trans-hexa-dec-2-enoyl-ACP:NAD+ oxidoreductase (A-specific) (EC 1.3.1.0), encoded by unknown gene.
- NADPH + H+ + 5-methyl-3-oxo-hexanoyl-ACP ⇌ NADP + 5-methyl-3-hydroxy-hexanoyl-ACP in the cytosol_0. 5-methyl-3-oxo-hexanoyl-ACP:NADP+ oxidoreductase (EC 1.1.1.0), encoded by kb|g.2971.peg.1699.
- 5-methyl-3-hydroxy-hexanoyl-ACP ⇌ H2O + 5-methyl-trans-hex-2-enoyl-ACP in the cytosol_0. 5-methyl-3-hydroxy-hexanoyl-ACP hydro-lyase (EC 4.2.1.0), encoded by kb|g.2971.peg.796.
- NADH + H+ + 5-methyl-trans-hex-2-enoyl-ACP → NAD + 5-methyl-hexanoyl-ACP in the cytosol_0. 5-methyl-trans-hex-2-enoyl-ACP:NAD+ oxidoreductase (A-specific) (EC 1.3.1.0), encoded by unknown gene.
- H+ + Malonyl-acyl-carrierprotein- + 5-methyl-hexanoyl-ACP → CO2 + ACP + 7-methyl-3-oxo-octanoyl-ACP in the cytosol_0. 5-methyl-hexanoyl-ACP:malonyl-[acyl-carrier-protein] C-acyltransferase (decarboxylating) (EC 2.3.1.0), encoded by (kb|g.2971.peg.1191) and (kb|g.2971.peg.1016).
- NADPH + H+ + 7-methyl-3-oxo-octanoyl-ACP ⇌ NADP + 7-methyl-3-hydroxy-octanoyl-ACP in the cytosol_0. 7-methyl-3-oxo-octanoyl-ACP:NADP+ oxidoreductase (EC 1.1.1.0), encoded by kb|g.2971.peg.1699.
- 7-methyl-3-hydroxy-octanoyl-ACP ⇌ H2O + 7-methyl-trans-oct-2-enoyl-ACP in the cytosol_0. 7-methyl-3-hydroxy-octanoyl-ACP hydro-lyase (EC 4.2.1.0), encoded by kb|g.2971.peg.796.
- NADH + H+ + 7-methyl-trans-oct-2-enoyl-ACP → NAD + 7-methyl-octanoyl-ACP in the cytosol_0. 7-methyl-trans-oct-2-enoyl-ACP:NAD+ oxidoreductase (A-specific) (EC 1.3.1.0), encoded by unknown gene.
- H+ + Malonyl-acyl-carrierprotein- + 7-methyl-octanoyl-ACP → CO2 + ACP + 9-methyl-3-oxo-decanoyl-ACP in the cytosol_0. 7-methyl-octanoyl-ACP:malonyl-[acyl-carrier-protein] C-acyltransferase (decarboxylating) (EC 2.3.1.0), encoded by (kb|g.2971.peg.1191) and (kb|g.2971.peg.1016).
- NADPH + H+ + 9-methyl-3-oxo-decanoyl-ACP ⇌ NADP + 9-methyl-3-hydroxy-decanoyl-ACP in the cytosol_0. 9-methyl-3-oxo-decanoyl-ACP:NADP+ oxidoreductase (EC 1.1.1.0), encoded by kb|g.2971.peg.1699.
- 9-methyl-3-hydroxy-decanoyl-ACP ⇌ H2O + 9-methyl-trans-dec-2-enoyl-ACP in the cytosol_0. 9-methyl-3-hydroxy-decanoyl-ACP hydro-lyase (EC 4.2.1.0), encoded by kb|g.2971.peg.796.
- NADH + H+ + 9-methyl-trans-dec-2-enoyl-ACP → NAD + 9-methyl-decanoyl-ACP in the cytosol_0. 9-methyl-trans-dec-2-enoyl-ACP:NAD+ oxidoreductase (A-specific) (EC 1.3.1.0), encoded by unknown gene.
- H+ + Malonyl-acyl-carrierprotein- + 9-methyl-decanoyl-ACP → CO2 + ACP + 11-methyl-3-oxo-dodecanoyl-ACP in the cytosol_0. 9-methyl-decanoyl-ACP:malonyl-[acyl-carrier-protein] C-acyltransferase (decarboxylating) (EC 2.3.1.0), encoded by (kb|g.2971.peg.1191) and (kb|g.2971.peg.1016).
- NADPH + H+ + 11-methyl-3-oxo-dodecanoyl-ACP ⇌ NADP + 11-methyl-3-hydroxy-dodecanoyl-ACP in the cytosol_0. 11-methyl-3-oxo-dodecanoyl-ACP:NADP+ oxidoreductase (EC 1.1.1.0), encoded by kb|g.2971.peg.1699.
- 11-methyl-3-hydroxy-dodecanoyl-ACP ⇌ H2O + 11-methyl-trans-dodec-2-enoyl-ACP in the cytosol_0. 11-methyl-3-hydroxy-dodecanoyl-ACP hydro-lyase (EC 4.2.1.0), encoded by kb|g.2971.peg.796.
- NADH + H+ + 11-methyl-trans-dodec-2-enoyl-ACP → NAD + 11-methyl-dodecanoyl-ACP in the cytosol_0. 11-methyl-trans-dodec-2-enoyl-ACP:NAD+ oxidoreductase (A-specific) (EC 1.3.1.0), encoded by unknown gene.
- H+ + Malonyl-acyl-carrierprotein- + 11-methyl-dodecanoyl-ACP → CO2 + ACP + 13-methyl-3-oxo-tetra-decanoyl-ACP in the cytosol_0. 11-methyl-dodecanoyl-ACP:malonyl-[acyl-carrier-protein] C-acyltransferase (decarboxylating) (EC 2.3.1.0), encoded by (kb|g.2971.peg.1191) and (kb|g.2971.peg.1016).
- NADPH + H+ + 13-methyl-3-oxo-tetra-decanoyl-ACP ⇌ NADP + 13-methyl-3-hydroxy-tetra-decanoyl-ACP in the cytosol_0. 13-methyl-3-oxo-tetra-decanoyl-ACP:NADP+ oxidoreductase (EC 1.1.1.0), encoded by kb|g.2971.peg.1699.
- 13-methyl-3-hydroxy-tetra-decanoyl-ACP ⇌ H2O + 13-methyl-trans-tetra-dec-2-enoyl-ACP in the cytosol_0. 13-methyl-3-hydroxy-tetra-decanoyl-ACP hydro-lyase (EC 4.2.1.0), encoded by kb|g.2971.peg.796.
- NADH + H+ + 13-methyl-trans-tetra-dec-2-enoyl-ACP → NAD + 13-methyl-tetra-decanoyl-ACP in the cytosol_0. 13-methyl-trans-tetra-dec-2-enoyl-ACP:NAD+ oxidoreductase (A-specific) (EC 1.3.1.0), encoded by unknown gene.
- H+ + Malonyl-acyl-carrierprotein- + 13-methyl-tetra-decanoyl-ACP → CO2 + ACP + 15-methyl-3-oxo-hexa-decanoyl-ACP in the cytosol_0. 13-methyl-tetra-decanoyl-ACP:malonyl-[acyl-carrier-protein] C-acyltransferase (decarboxylating) (EC 2.3.1.0), encoded by (kb|g.2971.peg.1191) and (kb|g.2971.peg.1016).
- NADPH + H+ + 15-methyl-3-oxo-hexa-decanoyl-ACP ⇌ NADP + 15-methyl-3-hydroxy-hexa-decanoyl-ACP in the cytosol_0. 15-methyl-3-oxo-hexa-decanoyl-ACP:NADP+ oxidoreductase (EC 1.1.1.0), encoded by kb|g.2971.peg.1699.
- 15-methyl-3-hydroxy-hexa-decanoyl-ACP ⇌ H2O + 15-methyl-trans-hexa-dec-2-enoyl-ACP in the cytosol_0. 15-methyl-3-hydroxy-hexa-decanoyl-ACP hydro-lyase (EC 4.2.1.0), encoded by kb|g.2971.peg.796.
- NADH + H+ + 15-methyl-trans-hexa-dec-2-enoyl-ACP → NAD + 15-methyl-hexa-decanoyl-ACP in the cytosol_0. 15-methyl-trans-hexa-dec-2-enoyl-ACP:NAD+ oxidoreductase (A-specific) (EC 1.3.1.0), encoded by unknown gene.
- NADPH + H+ + 4-methyl-3-oxo-pentanoyl-ACP ⇌ NADP + 4-methyl-3-hydroxy-pentanoyl-ACP in the cytosol_0. 4-methyl-3-oxo-pentanoyl-ACP:NADP+ oxidoreductase (EC 1.1.1.0), encoded by kb|g.2971.peg.1699.
- 4-methyl-3-hydroxy-pentanoyl-ACP ⇌ H2O + 4-methyl-trans-pent-2-enoyl-ACP in the cytosol_0. 4-methyl-3-hydroxy-pentanoyl-ACP hydro-lyase (EC 4.2.1.0), encoded by kb|g.2971.peg.796.
- NADPH + H+ + 3-Oxooctodecanoyl-ACP ⇌ NADP + 3-Hydroxyoctodecanoyl-ACP in the cytosol_0. 3-Hydroxyoctodecanoyl-ACP:NADP+ oxidoreductase (EC 1.1.1.0), encoded by kb|g.2971.peg.1699.
- 3-Hydroxyoctodecanoyl-ACP ⇌ H2O + trans-Octodec-2-enoyl-ACP in the cytosol_0. trans-Octodec-2-enoyl-ACP hydro-lyase (EC 4.2.1.0), encoded by kb|g.2971.peg.796.
- D-glucose-6-phosphate ⇌ D-fructose-6-phosphate in the cytosol_0. D-Glucose-6-phosphate ketol-isomerase (EC 5.3.1.9), encoded by kb|g.2971.peg.1443.
- NAD + TTP ⇌ NADP + dTDP in the cytosol_0. NAD kinase (dTTP) (EC 2.7.1.23), encoded by kb|g.2971.peg.449.
- H2S2O3 + O-Acetyl-L-serine + trdrd → Acetate + Sulfite + L-Cysteine + trdox in the cytosol_0. cysteine synthase (Thiosulfate) (EC 2.5.1.47, 2.5.1.49), encoded by (kb|g.2971.peg.238) or (kb|g.2971.peg.1395).
- 24 UDP-N-acetylglucosamine + Myristoyllipoteichoic acid (n=24), linked, unsubstituted ⇌ 24 UDP + Myristoyllipoteichoic acid (n=24), linked, N-acetyl-D-glucosamine in the cytosol_0. myristoyl-lipoteichoic acid synthesis (n=24), linked, N-acetylglucosamine substituted (EC 2.7.8.-), encoded by kb|g.2971.peg.701.
- ATP + CoA + H+ + fa3 → PPi + AMP + fa3coa in the cytosol_0. FACOAL150(ISO) (EC 6.2.1.3), encoded by kb|g.2971.peg.1855.
- → Protein biosynthesis in the cytosol_0. Protein biosynthesis, encoded by (kb|g.2971.peg.479) and (kb|g.2971.peg.580) and (kb|g.2971.peg.318) and (kb|g.2971.peg.100) and (kb|g.2971.peg.898) and (kb|g.2971.peg.1737) and (kb|g.2971.peg.700) and (kb|g.2971.peg.269) and (kb|g.2971.peg.664) and (kb|g.2971.peg.42) and unknown gene and (kb|g.2971.peg.941) and (kb|g.2971.peg.489) and (kb|g.2971.peg.1426) and (kb|g.2971.peg.145) and (kb|g.2971.peg.76) and (kb|g.2971.peg.1015) and (kb|g.2971.peg.631) and (kb|g.2971.peg.464) and (kb|g.2971.peg.304) and (kb|g.2971.peg.265) and (kb|g.2971.peg.591) and (kb|g.2971.peg.596) and (kb|g.2971.peg.289) and (kb|g.2971.peg.510) and (kb|g.2971.peg.871) and (kb|g.2971.peg.613) and (kb|g.2971.peg.679) and (kb|g.2971.peg.776) and (kb|g.2971.peg.634) and (kb|g.2971.peg.753) and (kb|g.2971.peg.1286) and (kb|g.2971.peg.2) and (kb|g.2971.peg.1096) and (kb|g.2971.peg.130) and (kb|g.2971.peg.925) and (kb|g.2971.peg.911) and (kb|g.2971.peg.1446) and (kb|g.2971.peg.180) and (kb|g.2971.peg.602) and (kb|g.2971.peg.284) and (kb|g.2971.peg.874) and (kb|g.2971.peg.629) and (kb|g.2971.peg.1050) and (kb|g.2971.peg.663) and (kb|g.2971.peg.750) and (kb|g.2971.peg.1882) and (kb|g.2971.peg.1879) and (kb|g.2971.peg.1650) and (kb|g.2971.peg.500) and (kb|g.2971.peg.688) and (kb|g.2971.peg.237) and (kb|g.2971.peg.72) and (kb|g.2971.peg.705) and (kb|g.2971.peg.888) and (kb|g.2971.peg.811) and (kb|g.2971.peg.471) and (kb|g.2971.peg.293) and (kb|g.2971.peg.425) and (kb|g.2971.peg.1214) and (kb|g.2971.peg.927) and (kb|g.2971.peg.1624) and (kb|g.2971.peg.137) and (kb|g.2971.peg.112) and (kb|g.2971.peg.9) and (kb|g.2971.peg.410) and (kb|g.2971.peg.493) and (kb|g.2971.peg.1847) and (kb|g.2971.peg.1816) and (kb|g.2971.peg.182) and (kb|g.2971.peg.715) and (kb|g.2971.peg.74) and (kb|g.2971.peg.487) and (kb|g.2971.peg.1336) and (kb|g.2971.peg.485) and (kb|g.2971.peg.377) and (kb|g.2971.peg.850).
- Glycerol-3-phosphate + Palmitoyl-ACP → ACP + 1-hexadecanoyl-sn-glycerol 3-phosphate in the cytosol_0. glycerol-3-phosphate acyltransferase (C16:0) (EC 2.3.1.15), encoded by ((kb|g.2971.peg.110) or (kb|g.2971.peg.1648)) and (kb|g.2971.peg.1028).
- Palmitoyl-CoA + 1-hexadecanoyl-sn-glycerol 3-phosphate → CoA + 1,2-dihexadecanoyl-sn-glycerol 3-phosphate in the cytosol_0. palmitoyl-1-acylglycerol-3-phosphate O-acyltransferase (EC 2.3.1.51), encoded by kb|g.2971.peg.1332.
- CTP + 1,2-dihexadecanoyl-sn-glycerol 3-phosphate ⇌ PPi + CDP-1,2-dihexadecanoylglycerol in the cytosol_0. CDP-diacylglycerol synthetase (n-C16:0) (EC 2.7.7.41), encoded by kb|g.2971.peg.49.
- L-Serine + CDP-1,2-dihexadecanoylglycerol → CMP + H+ + phosphatidylserine dihexadecanoyl in the cytosol_0. Phosphatidylserine syntase (n-C16:0) (EC 2.7.8.8), encoded by kb|g.2971.peg.639.
- 2 H+ + phosphatidylserine dihexadecanoyl ⇌ CO2 + phosphatidylethanolamine dihexadecanoyl in the cytosol_0. Phosphatidylserine decarboxylase (n-C16:0) (EC 4.1.1.65), encoded by kb|g.2971.peg.977.
- Palmitoyl-ACP + 1-hexadecanoyl-sn-glycerol 3-phosphate → ACP + 1,2-dihexadecanoyl-sn-glycerol 3-phosphate in the cytosol_0. 1-hexadecanoyl-sn-glycerol 3-phosphate O-acyltransferase (n-C16:0) (EC 2.3.1.51), encoded by kb|g.2971.peg.1332.
- → DNA replication in the cytosol_0. DNA replication, encoded by (kb|g.2971.peg.1188) and (kb|g.2971.peg.1716) and (kb|g.2971.peg.522) and unknown genes and ((kb|g.2971.peg.797) or (kb|g.2971.peg.131)) and (kb|g.2971.peg.1713) and (kb|g.2971.peg.1175) and (kb|g.2971.peg.1706) and unknown genes and (kb|g.2971.peg.1589) and unknown gene and ((kb|g.2971.peg.174) or (kb|g.2971.peg.4)) and unknown gene and (kb|g.2971.peg.1027) and (kb|g.2971.peg.876) and unknown gene and (kb|g.2971.peg.321) and (kb|g.2971.peg.30) and (kb|g.2971.peg.203) and unknown gene.
- H+ + Malonyl-acyl-carrierprotein- + 6-methyl-heptanoyl-ACP → CO2 + ACP + 8-methyl-3-oxo-nonanoyl-ACP in the cytosol_0. 6-methyl-heptanoyl-ACP:malonyl-[acyl-carrier-protein] C-acyltransferase (decarboxylating) (EC 2.3.1.0), encoded by (kb|g.2971.peg.1191) and (kb|g.2971.peg.1016).
- NADPH + H+ + 8-methyl-3-oxo-nonanoyl-ACP ⇌ NADP + 8-methyl-3-hydroxy-nonanoyl-ACP in the cytosol_0. 8-methyl-3-oxo-nonanoyl-ACP:NADP+ oxidoreductase (EC 1.1.1.0), encoded by kb|g.2971.peg.1699.
- 8-methyl-3-hydroxy-nonanoyl-ACP ⇌ H2O + 8-methyl-trans-non-2-enoyl-ACP in the cytosol_0. 8-methyl-3-hydroxy-nonanoyl-ACP hydro-lyase (EC 4.2.1.0), encoded by kb|g.2971.peg.796.
- FADH2 + Ubiquinone-8 → FAD + Ubiquinol-8 in the cytosol_0. succinate dehyrdogenase, encoded by (kb|g.2971.peg.1787) and (kb|g.2971.peg.1570).
- Glycerol-3-phosphate + Octadecanoyl-ACP → ACP + 1-octadecanoyl-sn-glycerol 3-phosphate in the cytosol_0. glycerol-3-phosphate acyltransferase (C18:0) (EC 2.3.1.15), encoded by ((kb|g.2971.peg.110) or (kb|g.2971.peg.1648)) and (kb|g.2971.peg.1028).
- Octadecanoyl-ACP + 1-octadecanoyl-sn-glycerol 3-phosphate → ACP + 1,2-dioctadecanoyl-sn-glycerol 3-phosphate in the cytosol_0. 1-octadecanoyl-sn-glycerol 3-phosphate O-acyltransferase (n-C18:0) (EC 2.3.1.51), encoded by kb|g.2971.peg.1332.
- H+ + Malonyl-acyl-carrierprotein- + 8-methyl-nonanoyl-ACP → CO2 + ACP + 10-methyl-3-oxo-undecanoyl-ACP in the cytosol_0. 8-methyl-nonanoyl-ACP:malonyl-[acyl-carrier-protein] C-acyltransferase (decarboxylating) (EC 2.3.1.0), encoded by (kb|g.2971.peg.1191) and (kb|g.2971.peg.1016).
- NADPH + H+ + 10-methyl-3-oxo-undecanoyl-ACP ⇌ NADP + 10-methyl-3-hydroxy-undecanoyl-ACP in the cytosol_0. 10-methyl-3-oxo-undecanoyl-ACP:NADP+ oxidoreductase (EC 1.1.1.0), encoded by kb|g.2971.peg.1699.
- 10-methyl-3-hydroxy-undecanoyl-ACP ⇌ H2O + 10-methyl-trans-undec-2-enoyl-ACP in the cytosol_0. 10-methyl-3-hydroxy-undecanoyl-ACP hydro-lyase (EC 4.2.1.0), encoded by kb|g.2971.peg.796.
- H+ + Quinol + 2 NO ⇌ H2O + Chinone + Nitrous oxide in the cytosol_0. Nitrous-oxide:(acceptor) oxidoreductase (NO-forming) (EC 1.7.99.7), encoded by kb|g.2971.peg.1186.
- ALCTT ⇌ 2-Oxo-3-hydroxyisovalerate in the cytosol_0. 2-Acetolactate methylmutase (EC 5.4.99.3), encoded by kb|g.2971.peg.310.
- 24 UDP-N-acetylglucosamine + Isohexadecanoyllipoteichoic acid (n=24), linked, unsubstituted ⇌ 24 UDP + Isohexadecanoyllipoteichoic acid (n=24), linked, N-acetyl-D-glucosamine in the cytosol_0. isohexadecanoyl-lipoteichoic acid synthesis (n=24), linked, N-acetylglucosamine substituted (EC 2.7.8.-), encoded by kb|g.2971.peg.701.
- ATP + CoA + H+ + fa6 → PPi + AMP + fa6coa in the cytosol_0. FACOAL160(ISO) (EC 6.2.1.3), encoded by kb|g.2971.peg.1855.
- NAD + Dihydrolipoamide ⇌ NADH + H+ + Lipoamide in the cytosol_0. Dihydrolipoamide:NAD+ oxidoreductase (EC 1.8.1.4), encoded by (kb|g.2971.peg.1445) or (kb|g.2971.peg.17).
- H2O2 + trdrd → 2 H2O + trdox in the cytosol_0. hydrogen peroxide reductase (thioredoxin) (EC 1.11.1.-), encoded by (kb|g.2971.peg.862) or (kb|g.2971.peg.359).
- Glycerol-3-phosphate + Octadecenoyl-ACP → ACP + 1-octadec-11-enoyl-sn-glycerol 3-phosphate in the cytosol_0. glycerol-3-phosphate acyltransferase (C18:1) (EC 2.3.1.15), encoded by ((kb|g.2971.peg.110) or (kb|g.2971.peg.1648)) and (kb|g.2971.peg.1028).
- Octadecenoyl-ACP + 1-octadec-11-enoyl-sn-glycerol 3-phosphate → ACP + 1,2-dioctadec-11-enoyl-sn-glycerol 3-phosphate in the cytosol_0. 1-octadec-7-enoyl-sn-glycerol 3-phosphate O-acyltransferase (n-C18:1) (EC 2.3.1.51), encoded by kb|g.2971.peg.1332.
- CTP + 1,2-dioctadec-11-enoyl-sn-glycerol 3-phosphate ⇌ PPi + CDP-1,2-dioctadec-11-enoylglycerol in the cytosol_0. CDP-diacylglycerol synthetase (n-C18:1) (EC 2.7.7.41), encoded by kb|g.2971.peg.49.
- L-Serine + CDP-1,2-dioctadec-11-enoylglycerol → CMP + H+ + phosphatidylserine dioctadec-11-enoyl in the cytosol_0. Phosphatidylserine syntase (n-C18:1) (EC 2.7.8.8), encoded by kb|g.2971.peg.639.
- 2 H+ + phosphatidylserine dioctadec-11-enoyl ⇌ CO2 + phosphatidylethanolamine dioctadec-11-enoyl in the cytosol_0. Phosphatidylserine decarboxylase (n-C18:1) (EC 4.1.1.65), encoded by kb|g.2971.peg.977.
- → RNA transcription in the cytosol_0. RNA transcription, encoded by (kb|g.2971.peg.883) and (kb|g.2971.peg.690) and (kb|g.2971.peg.1675) and unknown gene and (kb|g.2971.peg.16) and unknown gene and (kb|g.2971.peg.931) and (kb|g.2971.peg.492) and (kb|g.2971.peg.1857) and (kb|g.2971.peg.1681) and (kb|g.2971.peg.1460) and (kb|g.2971.peg.48) and (kb|g.2971.peg.217).
- ATP + CoA + H+ + fa11 → PPi + AMP + fa11coa in the cytosol_0. FACOAL170(ISO) (EC 6.2.1.3), encoded by kb|g.2971.peg.1855.
- Glycerol-3-phosphate + Myristoyl-ACP → ACP + 1-tetradecanoyl-sn-glycerol 3-phosphate in the cytosol_0. glycerol-3-phosphate acyltransferase (C14:0) (EC 2.3.1.15), encoded by ((kb|g.2971.peg.110) or (kb|g.2971.peg.1648)) and (kb|g.2971.peg.1028).
- L-Lactate + Ubiquinone-8 → Pyruvate + Ubiquinol-8 in the cytosol_0. L-Lactate dehydrogenase (ubiquinone) (EC 1.1.2.3), encoded by kb|g.2971.peg.176.
- CO2 + Acetyl-CoA + H+ + Reducedferredoxin ⇌ CoA + Pyruvate + Oxidizedferredoxin in the cytosol_0. rxn05938 (EC 1.2.7.1), encoded by kb|g.2971.peg.491.
- TPP + ALCTT ⇌ Pyruvate + 2-Hydroxyethyl-ThPP in the cytosol_0. 2-Acetolactate pyruvate-lyase (carboxylating) (EC 2.2.1.6), encoded by ((kb|g.2971.peg.171) or (kb|g.2971.peg.526) or (kb|g.2971.peg.213)) and ((kb|g.2971.peg.932) or (kb|g.2971.peg.828)).
- 2-Oxobutyrate + 2-Hydroxyethyl-ThPP ⇌ TPP + 2-Aceto-2-hydroxybutanoate in the cytosol_0. (S)-2-Aceto-2-hydroxybutanoate pyruvate-lyase (carboxylating) (EC 2.2.1.6), encoded by ((kb|g.2971.peg.171) or (kb|g.2971.peg.526) or (kb|g.2971.peg.213)) and ((kb|g.2971.peg.932) or (kb|g.2971.peg.828)).
- CO2 + H+ + Succinyl-CoA + Reducedferredoxin ⇌ CoA + 2-Oxoglutarate + Oxidizedferredoxin in the cytosol_0. 2-oxoglutarate synthase (rev) (EC 1.2.7.3), encoded by (kb|g.2971.peg.539) or (kb|g.2971.peg.841).
- H+ + Malonyl-acyl-carrierprotein- + 4-methyl-pentanoyl-ACP → CO2 + ACP + 6-methyl-3-oxo-heptanoyl-ACP in the cytosol_0. 4-methyl-pentanoyl-ACP:malonyl-[acyl-carrier-protein] C-acyltransferase (decarboxylating) (EC 2.3.1.0), encoded by (kb|g.2971.peg.1191) and (kb|g.2971.peg.1016).
- NADPH + H+ + 6-methyl-3-oxo-heptanoyl-ACP ⇌ NADP + 6-methyl-3-hydroxy-heptanoyl-ACP in the cytosol_0. 6-methyl-3-oxo-heptanoyl-ACP:NADP+ oxidoreductase (EC 1.1.1.0), encoded by kb|g.2971.peg.1699.
- 6-methyl-3-hydroxy-heptanoyl-ACP ⇌ H2O + 6-methyl-trans-hept-2-enoyl-ACP in the cytosol_0. 6-methyl-3-hydroxy-heptanoyl-ACP hydro-lyase (EC 4.2.1.0), encoded by kb|g.2971.peg.796.
- ATP + CoA + H+ + fa1 → PPi + AMP + fa1coa in the cytosol_0. FACOAL140(ISO) (EC 6.2.1.3), encoded by kb|g.2971.peg.1855.
- NADH + H+ + 2-C-methyl-D-erythritol2-4-cyclodiphosphate → H2O + NAD + 1-Hydroxy-2-methyl-2-butenyl 4-diphosphate in the cytosol_0. MECDPDH, encoded by kb|g.2971.peg.167.
- dATP + GMP ⇌ GDP + dADP in the cytosol_0. guanylate kinase (GMP:dATP), encoded by kb|g.2971.peg.846.
- ATP + CoA + H+ + fa4 → PPi + AMP + fa4coa in the cytosol_0. FACOAL150(anteiso) (EC 6.2.1.3), encoded by kb|g.2971.peg.1855.
- 24 UDP-N-acetylglucosamine + Palmitoyllipoteichoic acid (n=24), linked, unsubstituted ⇌ 24 UDP + Palmitoyllipoteichoic acid (n=24), linked, N-acetyl-D-glucosamine in the cytosol_0. palmitoyl-lipoteichoic acid synthesis (n=24), linked, N-acetylglucosamine substituted (EC 2.7.8.-), encoded by kb|g.2971.peg.701.
- H2O + AIR ⇌ 0.5 O2 + Phosphate + 2 H+ + Glycolaldehyde + Toxopyrimidine in the cytosol_0. 4-amino-5-hydroxymethyl-2-methylpyrimidine synthetase, encoded by kb|g.2971.peg.332.
- H+ + Malonyl-acyl-carrierprotein- + 12-methyl-tridecanoyl-ACP → CO2 + ACP + 14-methyl-3-oxo-pentadecanoyl-ACP in the cytosol_0. 12-methyl-tridecanoyl-ACP:malonyl-[acyl-carrier-protein] C-acyltransferase (decarboxylating) (EC 2.3.1.0), encoded by (kb|g.2971.peg.1191) and (kb|g.2971.peg.1016).
- NADPH + H+ + 14-methyl-3-oxo-pentadecanoyl-ACP ⇌ NADP + 14-methyl-3-hydroxy-pentadecanoyl-ACP in the cytosol_0. 14-methyl-3-oxo-pentadecanoyl-ACP:NADP+ oxidoreductase (EC 1.1.1.0), encoded by kb|g.2971.peg.1699.
- 14-methyl-3-hydroxy-pentadecanoyl-ACP ⇌ H2O + 14-methyl-trans-pentadec-2-enoyl-ACP in the cytosol_0. 14-methyl-3-hydroxy-pentadecanoyl-ACP hydro-lyase (EC 4.2.1.0), encoded by kb|g.2971.peg.796.
- AMP + H+ + Triphosphate ⇌ ADP + PPi in the cytosol_0. adenylate kinase (Inorganic triphosphate), encoded by kb|g.2971.peg.200.
- 24 UDP-N-acetylglucosamine + Isotetradecanoyllipoteichoic acid (n=24), linked, unsubstituted ⇌ 24 UDP + Isotetradecanoyllipoteichoic acid (n=24), linked, N-acetyl-D-glucosamine in the cytosol_0. isotetradecanoyl-lipoteichoic acid synthesis (n=24), linked, N-acetylglucosamine substituted (EC 2.7.8.-), encoded by kb|g.2971.peg.701.
- ATP + CoA + H+ + fa12 → PPi + AMP + fa12coa in the cytosol_0. FACOAL170(anteiso) (EC 6.2.1.3), encoded by kb|g.2971.peg.1855.
- Glycerol-3-phosphate + Tetradecenoyl-ACP → ACP + 1-tetradec-7-enoyl-sn-glycerol 3-phosphate in the cytosol_0. glycerol-3-phosphate acyltransferase (C14:1) (EC 2.3.1.15), encoded by ((kb|g.2971.peg.110) or (kb|g.2971.peg.1648)) and (kb|g.2971.peg.1028).
- Tetradecenoyl-ACP + 1-tetradec-7-enoyl-sn-glycerol 3-phosphate → ACP + 1,2-ditetradec-7-enoyl-sn-glycerol 3-phosphate in the cytosol_0. 1-tetradec-7-enoyl-sn-glycerol 3-phosphate O-acyltransferase (n-C14:1) (EC 2.3.1.51), encoded by kb|g.2971.peg.1332.
- CTP + 1,2-ditetradec-7-enoyl-sn-glycerol 3-phosphate ⇌ PPi + CDP-1,2-ditetradec-7-enoylglycerol in the cytosol_0. CDP-diacylglycerol synthetase (n-C14:1) (EC 2.7.7.41), encoded by kb|g.2971.peg.49.
- L-Serine + CDP-1,2-ditetradec-7-enoylglycerol → CMP + H+ + phosphatidylserine ditetradec-7-enoyl in the cytosol_0. Phosphatidylserine syntase (n-C14:1) (EC 2.7.8.8), encoded by kb|g.2971.peg.639.
- 2 H+ + phosphatidylserine ditetradec-7-enoyl ⇌ CO2 + phosphatidylethanolamine ditetradec-7-enoyl in the cytosol_0. Phosphatidylserine decarboxylase (n-C14:1) (EC 4.1.1.65), encoded by kb|g.2971.peg.977.
- Glycerol-3-phosphate + Dodecanoyl-ACP → ACP + 1-dodecanoyl-sn-glycerol 3-phosphate in the cytosol_0. glycerol-3-phosphate acyltransferase (C12:0) (EC 2.3.1.15), encoded by ((kb|g.2971.peg.110) or (kb|g.2971.peg.1648)) and (kb|g.2971.peg.1028).
- Dodecanoyl-ACP + 1-dodecanoyl-sn-glycerol 3-phosphate → ACP + 1,2-didodecanoyl-sn-glycerol 3-phosphate in the cytosol_0. 1-tetradecanoyl-sn-glycerol 3-phosphate O-acyltransferase (n-C12:0) (EC 2.3.1.51), encoded by kb|g.2971.peg.1332.
- CTP + 1,2-didodecanoyl-sn-glycerol 3-phosphate ⇌ PPi + CDP-1,2-didodecanoylglycerol in the cytosol_0. CDP-diacylglycerol synthetase (n-C12:0) (EC 2.7.7.41), encoded by kb|g.2971.peg.49.
- L-Serine + CDP-1,2-didodecanoylglycerol → CMP + H+ + phosphatidylserine didodecanoyl in the cytosol_0. Phosphatidylserine syntase (n-C12:0) (EC 2.7.8.8), encoded by kb|g.2971.peg.639.
- 2 H+ + phosphatidylserine didodecanoyl ⇌ CO2 + phosphatidylethanolamine didodecanoyl in the cytosol_0. Phosphatidylserine decarboxylase (n-C12:0) (EC 4.1.1.65), encoded by kb|g.2971.peg.977.
- H+ + Malonyl-acyl-carrierprotein- + 10-methyl-undecanoyl-ACP → CO2 + ACP + 12-methyl-3-oxo-tridecanoyl-ACP in the cytosol_0. 10-methyl-undecanoyl-ACP:malonyl-[acyl-carrier-protein] C-acyltransferase (decarboxylating) (EC 2.3.1.0), encoded by (kb|g.2971.peg.1191) and (kb|g.2971.peg.1016).
- NADPH + H+ + 12-methyl-3-oxo-tridecanoyl-ACP ⇌ NADP + 12-methyl-3-hydroxy-tridecanoyl-ACP in the cytosol_0. 12-methyl-3-oxo-tridecanoyl-ACP:NADP+ oxidoreductase (EC 1.1.1.0), encoded by kb|g.2971.peg.1699.
- 12-methyl-3-hydroxy-tridecanoyl-ACP ⇌ H2O + 12-methyl-trans-tridec-2-enoyl-ACP in the cytosol_0. 12-methyl-3-hydroxy-tridecanoyl-ACP hydro-lyase (EC 4.2.1.0), encoded by kb|g.2971.peg.796.
- Glycerol-3-phosphate + Palmitoyl-CoA → CoA + 1-hexadecanoyl-sn-glycerol 3-phosphate in the cytosol_0. palmitoyl-glycerol-3-phosphate O-acyltransferase (EC 2.3.1.15), encoded by ((kb|g.2971.peg.110) or (kb|g.2971.peg.1648)) and (kb|g.2971.peg.1028).
- H2O + gly-pro-L → Glycine + H+ + L-Proline in the cytosol_0. aminopeptidase, encoded by (kb|g.2971.peg.360) or (kb|g.2971.peg.1406) or (kb|g.2971.peg.206).
- H2O + Ala-Leu → L-Alanine + L-Leucine in the cytosol_0. aminopeptidase (EC 3.4.13.18), encoded by (kb|g.2971.peg.360) or (kb|g.2971.peg.1406) or (kb|g.2971.peg.206).
- ATP + CoA + H+ + octadecenoate → PPi + AMP + Octadecenoyl-CoA in the cytosol_0. fatty-acid--CoA ligase (octadecenoate), encoded by kb|g.2971.peg.1855.
- 24 UDP-N-acetylglucosamine + Anteisopentadecanoyllipoteichoic acid (n=24), linked, unsubstituted ⇌ 24 UDP + Anteisopentadecanoyllipoteichoic acid (n=24), linked, N-acetyl-D-glucosamine in the cytosol_0. anteisopentadecanoyl-lipoteichoic acid synthesis (n=24), linked, N-acetylglucosamine substituted (EC 2.7.8.-), encoded by kb|g.2971.peg.701.
- Fumarate + 2-Demethylmenaquinol 8 ⇌ Succinate + 2-Demethylmenaquinone 8 in the cytosol_0. fumarate reductase (EC 1.3.99.1), encoded by ((kb|g.2971.peg.1787) and (kb|g.2971.peg.1570)) or (kb|g.2971.peg.1570).
- Fumarate + Menaquinol 8 ⇌ Succinate + Menaquinone 8 in the cytosol_0. fumarate reductase (EC 1.3.99.1), encoded by ((kb|g.2971.peg.1787) and (kb|g.2971.peg.1570)) or (kb|g.2971.peg.1570).
- L-Lactate + Menaquinone 8 → Pyruvate + Menaquinol 8 in the cytosol_0. L-Lactate dehydrogenase (menaquinone) (EC 1.1.2.3), encoded by kb|g.2971.peg.176.
- S-Dihydroorotate + Menaquinone 8 → Orotate + Menaquinol 8 in the cytosol_0. dihydroorotic acid (menaquinone-8) (EC 1.3.3.1), encoded by (kb|g.2971.peg.906) and (kb|g.2971.peg.117).
- S-Adenosyl-L-methionine + 2-Demethylmenaquinone 8 → S-Adenosyl-homocysteine + H+ + Menaquinone 8 in the cytosol_0. S-adenosylmethione:2-demethylmenaquinone methyltransferase, encoded by kb|g.2971.peg.1108.
- S-Adenosyl-L-methionine + Cobalt-precorrin 2 ⇌ S-Adenosyl-homocysteine + H+ + Cobalt-precorrin 3 in the cytosol_0. S-adenosyl-L-methionine:cobalt-factor-II C20-methyltransferase (EC 2.1.1.151), encoded by kb|g.2971.peg.660.
- S-Adenosyl-homocysteine + H+ + Menaquinone 7 → S-Adenosyl-L-methionine + 2dmmq7 in the cytosol_0. S-adenosylmethione:2-demthylmenaquinone methyltransferase (menaquinone 7), encoded by unknown gene.
- S-Adenosyl-L-methionine + S + Dethiobiotin → L-Methionine + H+ + BIOT + 5'-Deoxyadenosine in the cytosol_0. Biotin synthase (EC 2.8.1.6), encoded by kb|g.2971.peg.1193.
- NADH + CO2 + PPi + 2dmmq7 → NAD + 1-4-Dihydroxy-2-naphthoate + all-trans-Heptaprenyl diphosphate in the cytosol_0. DHNAOT7, encoded by unknown gene.
- Succinylbenzoyl-CoA ⇌ CoA + 1-4-Dihydroxy-2-naphthoate in the cytosol_0. O-Succinylbenzoyl-CoA 1,4-dihydroxy-2-naphthoate-lyase (EC 4.1.3.36), encoded by kb|g.2971.peg.1118.
- Isopentenyldiphosphate + all-trans-Heptaprenyl diphosphate → PPi + Farnesylfarnesylgeraniol in the cytosol_0. rxn12008 (EC 2.5.1.-), encoded by unknown gene.
- Isopentenyldiphosphate + Farnesylfarnesylgeraniol → PPi + Solanesyl diphosphate in the cytosol_0. (E)-octaprenyl-diphosphate:isopentenyl-diphosphate (EC 2.5.1.-, 2.5.1.84, 2.5.1.85), encoded by unknown gene.
- Isopentenyldiphosphate + Solanesyl diphosphate → PPi + all trans Decaprenyl diphosphate in the cytosol_0. (E)-nonaprenyl-diphosphate:isopentenyl-diphosphatenonaprenyltranstransferase (EC 2.5.1.-), encoded by unknown gene.
- Isopentenyldiphosphate + all trans Decaprenyl diphosphate → PPi + Bactoprenyl diphosphate in the cytosol_0. di-trans,poly-cis-decaprenyl-diphosphate:isopentenyl-diphosphate (EC 2.5.1.-, 2.5.1.31), encoded by unknown gene.
- Glycerol-3-phosphate + Hexadecenoyl-ACP → ACP + 1-hexadec-9-enoyl-sn-glycerol 3-phosphate in the cytosol_0. glycerol-3-phosphate acyltransferase (C16:1) (EC 2.3.1.15), encoded by ((kb|g.2971.peg.110) or (kb|g.2971.peg.1648)) and (kb|g.2971.peg.1028).
- Hexadecenoyl-ACP + 1-hexadec-9-enoyl-sn-glycerol 3-phosphate → ACP + 1,2-dihexadec-9-enoyl-sn-glycerol 3-phosphate in the cytosol_0. 1-hexadec-7-enoyl-sn-glycerol 3-phosphate O-acyltransferase (n-C16:1) (EC 2.3.1.51), encoded by kb|g.2971.peg.1332.
- CTP + 1,2-dihexadec-9-enoyl-sn-glycerol 3-phosphate ⇌ PPi + CDP-1,2-dihexadec-9-enoylglycerol in the cytosol_0. CDP-diacylglycerol synthetase (n-C16:1) (EC 2.7.7.41), encoded by kb|g.2971.peg.49.
- L-Serine + CDP-1,2-dihexadec-9-enoylglycerol → CMP + H+ + phosphatidylserine dihexadec-9-enoyl in the cytosol_0. Phosphatidylserine syntase (n-C16:1) (EC 2.7.8.8), encoded by kb|g.2971.peg.639.
- 2 H+ + phosphatidylserine dihexadec-9-enoyl ⇌ CO2 + phosphatidylethanolamine dihexadec-9enoyl in the cytosol_0. Phosphatidylserine decarboxylase (n-C16:1) (EC 4.1.1.65), encoded by kb|g.2971.peg.977.
- H2O + Acetamide → NH3 + Acetate in the cytosol_0. Acetamide amidohydrolase (EC 3.5.1.4), encoded by kb|g.2971.peg.1434.
- ATP + CoA + H+ + hexadecenoate → PPi + AMP + Hexadecenoyl-CoA in the cytosol_0. fatty-acid--CoA ligase (hexadecenoate), peroxisomal, encoded by kb|g.2971.peg.1855.
- 24 UDP-N-acetylglucosamine + Isopentadecanoyllipoteichoic acid (n=24), linked, unsubstituted ⇌ 24 UDP + Isopentadecanoyllipoteichoic acid (n=24), linked, N-acetyl-D-glucosamine in the cytosol_0. isopentadecanoyl-lipoteichoic acid synthesis (n=24), linked, N-acetylglucosamine substituted (EC 2.7.8.-), encoded by kb|g.2971.peg.701.
- H2O + 5-Hydroxyisourate → CO2 + (R)-Allantoin in the cytosol_0. rxn04132, encoded by unknown gene.
- H2O + 5-Hydroxyisourate → CO2 + Allantoin in the cytosol_0. rxn04133, encoded by unknown gene.
- O2 + 2 2-Octaprenylphenol → 2 2-Octaprenyl-6-hydroxyphenol in the cytosol_0. 2-octaprenylphenol hydroxylase, encoded by unknown gene.
- O2 + 2-Octaprenyl-6-methoxyphenol → H2O + 2-Octaprenyl-6-methoxy-1,4-benzoquinone in the cytosol_0. 2-octaprenyl-6-methoxyphenol hydroxylase, encoded by unknown gene.
- H2O + L-Threonine phosphate → Phosphate + H+ + L-Threonine in the cytosol_0. phospho-L-threonine phosphatase (periplasmic), encoded by unknown gene.
- H2O + 30 UDP-glucose + 30 UDP-N-acetyl-D-galactosamine → 30 UDP + 30 UMP + tcam in the cytosol_0. TECA4S, encoded by unknown gene.
- 45 CDPglycerol + N-Acetyl-beta-D-mannosaminyl-1,4-N-acetyl-D- glucosaminyldiphosphoundecaprenol → 45 CMP + Prenol-45n teichoic acid in the cytosol_0. CDP-glycerol:poly(glycerophosphate) glycerophosphotransferase (EC 2.7.8.12), encoded by unknown gene.
- 45 UDP-glucose + Prenol-45n teichoic acid → 45 UDP + Prenol-45n teichoic acid-glucose substituted in the cytosol_0. Poly(glycerol-phosphate) alpha-glucosyltransferase (EC 2.4.1.52), encoded by unknown gene.
- 45 ATP + 45 D-Alanine + Prenol-45n teichoic acid → 45 PPi + 45 AMP + Prenol-45n teichoic acid-alanine substituted in the cytosol_0. D-alanine-poly(phosphoribitol) ligase (EC 6.1.1.13), encoded by unknown gene.
- NAD + H+ + 2 Cob(I)yrinate diamide → NADH + 2 Cob(II)yrinate diamide in the cytosol_0. cob(II)yrinic acid a,c-diamide reductase, encoded by unknown gene.
- Acetyl-CoA + Carboxybiotin-carboxyl-carrier protein → Malonyl-CoA + Holo-[carboxylase] in the cytosol_0. Acetyl-CoA:carbon-dioxide ligase (ADP-forming) (EC 6.4.1.2), encoded by (kb|g.2971.peg.646) and (kb|g.2971.peg.646).
- ATP + H2CO3 + Holo-[carboxylase] ⇌ ADP + Phosphate + H+ + Carboxybiotin-carboxyl-carrier protein in the cytosol_0. biotin-carboxyl-carrier-protein:carbon-dioxide ligase (ADP-forming) (EC 6.3.4.14), encoded by unknown genes and (kb|g.2971.peg.248) and (kb|g.2971.peg.248).